# Cardiolipin Biosynthesis CL(i-12:0/13:0/15:0/i-16:0) (SMP0227916)

Organism: Homo sapiens
Category: Metabolite Pathway / Metabolic

## Reactions among these elements
1. Dihydroxyacetone phosphate + NADH => Glycerol 3-phosphate + NAD; enzyme: Glycerol-3-phosphate dehydrogenase [NAD(+)], cytoplasmic (GPD1)
2. Isododecanoyl-CoA + Glycerol 3-phosphate => Coenzyme A + LysoPA(i-12:0/0:0); enzyme: Glycerol-3-phosphate acyltransferase (GPAM)

## Proteins
Glycerol-3-phosphate dehydrogenase [NAD(+)], cytoplasmic (GPD1, P21695); 1-Acyl-sn-glycerol-3-phosphate acyltransferase epsilon (AGPAT5, Q9NUQ2); Phosphatidate cytidylyltransferase 2 (CDS2, O95674); CDP-diacylglycerol--glycerol-3-phosphate 3-phosphatidyltransferase, mitochondrial (PGS1, Q32NB8); Phosphatidylglycerophosphatase and protein-tyrosine phosphatase 1 (PTPMT1, Q8WUK0); Cardiolipin synthase (CRLS1, Q9UJA2); Glycerol-3-phosphate acyltransferase

## Genes in the diagram
GPAM

## Metabolites
Coenzyme A; Cytidine monophosphate; Cytidine triphosphate; Dihydroxyacetone phosphate; Glycerol 3-phosphate; Hydrogen Ion; Isododecanoyl-CoA; LysoPA(i-12:0/0:0); NAD; NADH; PG(16:0/16:0); Phosphate; Pyrophosphate; Tridecanoyl-CoA; Water

## Description
Cardiolipin (CL) is an important component of the inner mitochondrial membrane where it constitutes about 20% of the total lipid composition. It is essential for the optimal function of numerous enzymes that are involved in mitochondrial energy metabolism (Wikipedia). Cardiolipin biosynthesis occurs mainly in the mitochondria, but there also exists an alternative synthesis route for CDP-diacylglycerol that takes place in the endoplasmic reticulum. This second route may supplement this pathway. All membrane-localized enzymes are coloured dark green in the image. First, dihydroxyacetone phosphate (or glycerone phosphate) from glycolysis is used by the cytosolic enzyme glycerol-3-phosphate dehydrogenase [NAD(+)] to synthesize sn-glycerol 3-phosphate. Second, the mitochondrial outer membrane enzyme glycerol-3-phosphate acyltransferase esterifies an acyl-group to the sn-1 position of sn-glycerol 3-phosphate to form 1-acyl-sn-glycerol 3-phosphate (lysophosphatidic acid or LPA). Third, the enzyme 1-acyl-sn-glycerol-3-phosphate acyltransferase converts LPA into phosphatidic acid (PA or 1,2-diacyl-sn-glycerol 3-phosphate) by esterifying an acyl-group to the sn-2 position of the glycerol backbone. PA is then transferred to the inner mitochondrial membrane to continue cardiolipin synthesis. Fourth, magnesium-dependent phosphatidate cytidylyltransferase catalyzes the conversion of PA into CDP-diacylglycerol. Fifth, CDP-diacylglycerol--glycerol-3-phosphate 3-phosphatidyltransferase synthesizes phosphatidylglycerophosphate (PGP). Sixth, phosphatidylglycerophosphatase and protein-tyrosine phosphatase dephosphorylates PGP to form phosphatidylglycerol (PG). Last, cardiolipin synthase catalyzes the synthesis of cardiolipin by transferring a phosphatidyl group from a second CDP-diacylglycerol to PG. It requires a divalent metal cation cofactor.

## References
PMID 16678169, PMID 21173190, PMID 22409430, PMID 18238778, PMID 16460752, PMID 24549054, PMID 7772607, PMID 14702039, PMID 17974005